One subsystem of GCA_000156175.1 (dienerlab/2026_strain_course), a genome-scale metabolic model of an organism or community that the file does not name: 19 reactions and 11 genes.

1. oxaloacetate carboxy-lyase (pyruvate-forming), EC 4.1.1.112
   H+ + Oxaloacetate -> CO2 + Pyruvate  (cytosol)
   Genes: GG692710_1_1266 or GG692710_1_1268

2. ATP:oxaloacetate carboxy-lyase (transphosphorylating;phosphoenolpyruvate-forming), EC 4.1.1.49
   ATP + Oxaloacetate <-> ADP + CO2 + Phosphoenolpyruvate  (cytosol)
   Genes: GG692710_1_664

3. 2-phospho-D-glycerate hydro-lyase (phosphoenolpyruvate-forming), EC 4.2.1.11
   2-Phospho-D-glycerate <-> H2O + Phosphoenolpyruvate  (cytosol)

4. D-Fructose-1,6-bisphosphate 1-phosphohydrolase, EC 3.1.3.11
   H2O + D-fructose-1,6-bisphosphate -> Phosphate + D-fructose-6-phosphate  (cytosol)
   Genes: GG692710_1_888

5. D-glucose-6-phosphate aldose-ketose-isomerase, EC 5.3.1.9
   D-glucose-6-phosphate <-> D-fructose-6-phosphate  (cytosol)
   Genes: GG692710_1_653

6. beta-D-Glucose 6-phosphate ketol-isomerase, EC 5.3.1.9
   beta-D-Glucose 6-phosphate <-> D-fructose-6-phosphate  (cytosol)
   Genes: GG692710_1_653

7. D-fructose-1,6-bisphosphate D-glyceraldehyde-3-phosphate-lyase (glycerone-phosphate-forming), EC 4.1.2.13
   D-fructose-1,6-bisphosphate <-> Glycerone-phosphate + Glyceraldehyde3-phosphate  (cytosol)
   Genes: GG692710_1_905 or GG692711_1_189

8. D-glyceraldehyde-3-phosphate aldose-ketose-isomerase, EC 5.3.1.1
   Glyceraldehyde3-phosphate <-> Glycerone-phosphate  (cytosol)
   Genes: GG692710_1_1251

9. Sedoheptulose 1,7-bisphosphate D-glyceraldehyde-3-phosphate-lyase, EC 4.1.2.13
   Sedoheptulose 1,7-bisphosphate <-> Glycerone-phosphate + D-Erythrose4-phosphate  (cytosol)
   Genes: GG692710_1_905 or GG692711_1_189

10. D-Fructose 1-phosphate D-glyceraldehyde-3-phosphate-lyase, EC 4.1.2.13
   D-fructose-1-phosphate <-> Glycerone-phosphate + D-Glyceraldehyde  (cytosol)
   Genes: GG692710_1_905 or GG692711_1_189

11. beta-D-fructose-1,6-bisphosphate D-glyceraldehyde-3-phosphate-lyase (glycerone-phosphate-forming), EC 4.1.2.13
   1,6-di-O-phosphonato-beta-D-fructofuranose <-> Glycerone-phosphate + Glyceraldehyde3-phosphate  (cytosol)
   Genes: GG692710_1_905 or GG692711_1_189

12. D-Glyceraldehyde-3-phosphate:NAD+ oxidoreductase(phosphorylating), EC 1.2.1.12
   Phosphate + NAD + Glyceraldehyde3-phosphate <-> H+ + NADH + 1,3-Bisphospho-D-glycerate  (cytosol)
   Genes: GG692710_1_1249

13. ATP:3-phospho-D-glycerate 1-phosphotransferase, EC 2.7.2.3
   ATP + 3-Phosphoglycerate <-> ADP + 1,3-Bisphospho-D-glycerate  (cytosol)
   Genes: GG692710_1_1250

14. 2-Phospho-D-glycerate 2,3-phosphomutase, EC 5.4.2.12
   2-Phospho-D-glycerate <-> 3-Phosphoglycerate  (cytosol)
   Genes: GG692710_1_1252

15. alpha-D-Glucose 6-phosphate ketol-isomerase, EC 5.3.1.9
   D-glucose-6-phosphate <-> beta-D-Glucose 6-phosphate  (cytosol)
   Genes: GG692710_1_653

16. 3-Phospho-D-erythronate hydro-lyase, EC 4.2.1.11
   3-Phospho-D-erythronate <-> H2O + Phosphoenol-4-deoxy-3-tetrulosonate  (cytosol)

17. alpha-D-Glucose 6-phosphate ketol-isomerase, EC 5.3.1.9
   6-O-phosphonato-alpha-D-glucopyranose <-> 6-O-phosphonato-beta-D-fructofuranose  (cytosol)
   Genes: GG692710_1_653

18. beta-D-Fructose 1,6-bisphosphate 1-phosphohydrolase, EC 3.1.3.11
   H2O + 1,6-di-O-phosphonato-beta-D-fructofuranose -> Phosphate + 6-O-phosphonato-beta-D-fructofuranose  (cytosol)
   Genes: GG692710_1_888

19. Fructose-bisphosphatase, EC 3.1.3.11
   H2O + 1,6-di-O-phosphonato-beta-D-fructofuranose -> Phosphate + D-fructose-6-phosphate  (cytosol)
   Genes: GG692710_1_888

Subsystem: gluconeogenesis I